A KEGG organism pathway
Organism: Burkholderia thailandensis E444 (Prokaryotes > Bacteria > Betaproteobacteria > Burkholderia)
Projected from a reference pathway through KEGG orthologs, so not all of it need apply to this organism.

Interactions and regulation (reference wiring, genes placed by orthology):
  Key: -> activation, -| inhibition, => induced expression, =| repressed expression, --- binding, -+- dissociation, ..> indirect effect, -/- lost interaction, ... state change.
  BTJ_1746 [acrA] --- acrB
  the complex of BTJ_1746 [acrA] + acrB --- BTJ_2809 [tolC]/BTJ_5401 [tolC]/BTJ_4378 [tolC]
  lpxA -> KDO2-lipid A

Genes:
  arnC (BTJ_630): undecaprenyl-phosphate 4-deoxy-4-formamido-L-arabinose transferase [K10012; EC 2.4.2.53]
  BTJ_627: polysaccharide deacetylase family protein [K13014; EC 3.5.1.-]
  BTJ_1700: N-acetylmuramoyl-L-alanine amidase family protein [K01448; EC 3.5.1.28]
  BTJ_122: peptidase Do family protein [K04771; EC 3.4.21.107]
  BTJ_1751: peptidase Do family protein [K04771; EC 3.4.21.107]
  BTJ_1086: PDZ domain family protein [K04771; EC 3.4.21.107]
  dsbA (BTJ_2111): thiol:disulfide interchange protein DsbA [K03673; EC 1.8.4.15]
  BTJ_383: cyclophilin type peptidyl-prolyl cis-trans isomerase/CLD family protein [K03767; EC 5.2.1.8]
  BTJ_1746: efflux transporter, RND family, MFP subunit [K03585]
  acrB (BTJ_1745): acriflavine resistance protein B [K18138]
  BTJ_2809: outer membrane efflux family protein [K12340]
  BTJ_5401: outer membrane efflux family protein [K12340]
  BTJ_4378: outer membrane efflux family protein [K12340]
  lpxA (BTJ_484): acyl-[acyl-carrier-protein]-UDP-N-acetylglucosamine O-acyltransferase [K00677; EC 2.3.1.129]

The pathway described above: Cationic antimicrobial peptide (CAMP) resistance - Burkholderia thailandensis E444
KEGG pathway btj01503
Class: Human Diseases > Drug resistance: antimicrobial
